Cardiolipin Biosynthesis CL(a-13:0/i-14:0/a-21:0/a-25:0) (SMP0045975, PW046881)

Organism: Homo sapiens
Category: Disease

Summary:
Cardiolipin (CL) is an important component of the inner mitochondrial membrane where it constitutes about 20% of the total lipid composition. It is essential for the optimal function of numerous enzymes that are involved in mitochondrial energy metabolism. (Wikipedia) Cardiolipin biosynthesis occurs mainly in the mitochondria, but there also exists an alternative synthesis route for CDP-diacylglycerol that takes place in the endoplasmic reticulum. This second route may supplement this pathway. All membrane-localized enzymes are coloured dark green in the image. First, dihydroxyacetone phosphate (or glycerone phosphate) from glycolysis is used by the cytosolic enzyme glycerol-3-phosphate dehydrogenase [NAD(+)] to synthesize sn-glycerol 3-phosphate. Second, the mitochondrial outer membrane enzyme glycerol-3-phosphate acyltransferase esterifies an acyl-group to the sn-1 position of sn-glycerol 3-phosphate to form 1-acyl-sn-glycerol 3-phosphate (lysophosphatidic acid or LPA). Third, the enzyme 1-acyl-sn-glycerol-3-phosphate acyltransferase converts LPA into phosphatidic acid (PA or 1,2-diacyl-sn-glycerol 3-phosphate) by esterifying an acyl-group to the sn-2 position of the glycerol backbone. PA is then transferred to the inner mitochondrial membrane to continue cardiolipin synthesis. Fourth, magnesium-dependent phosphatidate cytidylyltransferase catalyzes the conversion of PA into CDP-diacylglycerol. Fifth, CDP-diacylglycerol--glycerol-3-phosphate 3-phosphatidyltransferase synthesizes phosphatidylglycerophosphate (PGP). Sixth, phosphatidylglycerophosphatase and protein-tyrosine phosphatase dephosphorylates PGP to form phosphatidylglycerol (PG). Last, cardiolipin synthase catalyzes the synthesis of cardiolipin by transferring a phosphatidyl group from a second CDP-diacylglycerol to PG. It requires a divalent metal cation cofactor. Newly synthesized cardiolipins undergo remodeling, a process carried out by the enzyme tafazzin. A mutated tafazzin gene disrupts this post-synthetic remodeling and causes Barth syndrome (BTHS), an X-linked human disease (PMID: 16973164). BTHS patients seem to lack acyl specificity and consequently, many potential cardiolipin species can exist (PMID: 16226238).

Proteins:
Phosphatidate cytidylyltransferase 2 (CDS2, O95674); Cardiolipin synthase (CRLS1, Q9UJA2); CDP-diacylglycerol--glycerol-3-phosphate 3-phosphatidyltransferase, mitochondrial (PGS1, Q32NB8); Glycerol-3-phosphate acyltransferase 1, mitochondrial (GPAM, Q9HCL2); Glycerol-3-phosphate dehydrogenase [NAD(+)], cytoplasmic (GPD1, P21695); Phosphatidylglycerophosphatase and protein-tyrosine phosphatase 1 (PTPMT1, Q8WUK0); 1-acyl-sn-glycerol-3-phosphate acyltransferase epsilon (AGPAT5, Q9NUQ2)

Metabolites:
Anteisotridecanoyl-CoA; CDP-DG(a-13:0/i-14:0); CDP-DG(a-21:0/a-25:0); CL(a-13:0/i-14:0/a-21:0/a-25:0); Coenzyme A; Cytidine monophosphate; Cytidine triphosphate; Dihydroxyacetone phosphate; Glycerol 3-phosphate; Hydrogen Ion; Isotetradecanoyl-CoA; LPA(a-13:0/0:0); NAD; NADH; PA(a-13:0/i-14:0); PG(a-13:0/i-14:0); PGP(a-13:0/i-14:0); Phosphate; Pyrophosphate; Water

Steps:
1. NADH + Dihydroxyacetone phosphate + Hydrogen Ion => NAD + Glycerol 3-phosphate; catalysed by Glycerol-3-phosphate dehydrogenase [NAD(+)], cytoplasmic (GPD1)
2. Anteisotridecanoyl-CoA + Glycerol 3-phosphate => Coenzyme A + LPA(a-13:0/0:0); catalysed by Glycerol-3-phosphate acyltransferase 1, mitochondrial (GPAM)
3. LPA(a-13:0/0:0) + Isotetradecanoyl-CoA => Coenzyme A + PA(a-13:0/i-14:0); catalysed by 1-acyl-sn-glycerol-3-phosphate acyltransferase epsilon (AGPAT5)
4. Cytidine triphosphate + PA(a-13:0/i-14:0) => CDP-DG(a-13:0/i-14:0) + Pyrophosphate; catalysed by Phosphatidate cytidylyltransferase 2 (CDS2); EC 2.7.7.41
5. CDP-DG(a-13:0/i-14:0) + Glycerol 3-phosphate => Cytidine monophosphate + PGP(a-13:0/i-14:0); catalysed by CDP-diacylglycerol--glycerol-3-phosphate 3-phosphatidyltransferase, mitochondrial (PGS1); EC 2.7.8.5
6. Water + PGP(a-13:0/i-14:0) => PG(a-13:0/i-14:0) + Phosphate; catalysed by Phosphatidylglycerophosphatase and protein-tyrosine phosphatase 1 (PTPMT1)
7. CDP-DG(a-21:0/a-25:0) + PG(a-13:0/i-14:0) => Cytidine monophosphate + CL(a-13:0/i-14:0/a-21:0/a-25:0); catalysed by Cardiolipin synthase (CRLS1)

Linked pathways:
Glycolysis via Dihydroxyacetone phosphate

References:
PMID 16678169, PMID 21173190, PMID 22409430, PMID 18238778, PMID 16460752, PMID 24549054, PMID 7772607, PMID 14702039, PMID 17974005